# Phosphatidylcholine Biosynthesis PC(22:5(7Z,10Z,13Z,16Z,19Z)/24:0) (SMP0087184, PW088203)

Organism: Rattus norvegicus
Category: Metabolite Pathway / Metabolic
Propagated by homology from PW015838

## Summary
Phosphatidylcholines (PC) are a class of phospholipids that incorporate a phosphocholine headgroup into a diacylglycerol backbone. They are the most abundant phospholipid in eukaryotic cell membranes and has both structural and signalling roles. In eukaryotes, there exist two phosphatidylcholine biosynthesis pathways: the Kennedy pathway and the methylation pathway. The Kennedy pathway begins with the direct phosphorylation of free choline into phosphocholine followed by conversion into CDP-choline and subsequently phosphatidylcholine. It is the major synthesis route in animals. The methylation pathway involves the 3 successive methylations of phosphatidylethanolamine to form phosphatidylcholine. The first reaction of the Kennedy pathway involves the cytosol-localized enzyme choline/ethanolamine kinase catalyzing the conversion of choline into phosphocholine. Second, choline-phosphate cytidylyltransferase, localized to the endoplasmic reticulum membrane, catalyzes the conversion of phosphocholine to CDP-choline. Last, choline/ethanolaminephosphotransferase catalyzes phosphatidylcholine biosynthesis from CDP-choline. It requires either magnesium or manganese ions as cofactors. A parallel Kennedy pathway forms phosphatidylethanolamine from ethanolamine - the only difference being a different enzyme, ethanolamine-phosphate cytidylyltransferase, catalyzing the second step. Phosphatidylethanolamine is also synthesized from phosphatidylserine in the mitochondrial membrane by phosphatidylserine decarboxylase. Phosphatidylethanolamine funnels into the methylation pathway in which phosphatidylethanolamine N-methyltransferase (PEMT) then catalyzes three sequential N-methylation steps to convert phosphatidylethanolamine to phosphatidylcholine. PEMT uses S-adenosyl-L-methionine as a methyl donor.

## Reactions and transport
1. PS(22:5(7Z,10Z,13Z,16Z,19Z)/24:0) => PE(22:5(7Z,10Z,13Z,16Z,19Z)/24:0) + Carbon dioxide; catalyst: Phosphatidylserine decarboxylase proenzyme, mitochondrial (Pisd)
2. Transport: PE(22:5(7Z,10Z,13Z,16Z,19Z)/24:0) [Endoplasmic Reticulum Membrane] => PE(22:5(7Z,10Z,13Z,16Z,19Z)/24:0) [Mitochondrial membrane]
3. Transport: PE(22:5(7Z,10Z,13Z,16Z,19Z)/24:0) [Mitochondrial Inner Membrane] => PE(22:5(7Z,10Z,13Z,16Z,19Z)/24:0) [Mitochondrial membrane]
4. PE(22:5(7Z,10Z,13Z,16Z,19Z)/24:0) + S-Adenosylmethionine => PE-NMe(22:5(7Z,10Z,13Z,16Z,19Z)/24:0) + S-Adenosylhomocysteine; catalyst: Phosphatidylethanolamine N-methyltransferase (Pemt)
5. PE-NMe(22:5(7Z,10Z,13Z,16Z,19Z)/24:0) + S-Adenosylmethionine => S-Adenosylhomocysteine + PE-NMe2(22:5(7Z,10Z,13Z,16Z,19Z)/24:0); catalyst: Phosphatidylethanolamine N-methyltransferase (Pemt); EC 2.1.1.71
6. PE-NMe2(22:5(7Z,10Z,13Z,16Z,19Z)/24:0) + S-Adenosylmethionine => S-Adenosylhomocysteine + PC(22:5(7Z,10Z,13Z,16Z,19Z)/24:0); catalyst: Phosphatidylethanolamine N-methyltransferase (Pemt); EC 2.1.1.71
7. Transport: PC(22:5(7Z,10Z,13Z,16Z,19Z)/24:0) [Endoplasmic Reticulum Membrane] => PC(22:5(7Z,10Z,13Z,16Z,19Z)/24:0) [Mitochondrial membrane]
8. Ethanolamine + Adenosine triphosphate => Adenosine diphosphate + Hydrogen Ion + O-Phosphoethanolamine; catalyst: Choline/ethanolamine kinase (Chka); EC 2.7.1.82
9. Cytidine triphosphate + O-Phosphoethanolamine => CDP-Ethanolamine + Pyrophosphate; catalyst: Ethanolamine-phosphate cytidylyltransferase (Pcyt2); EC 2.7.7.14
10. CDP-Ethanolamine + DG(22:5(7Z,10Z,13Z,16Z,19Z)/24:0/0:0) => Cytidine monophosphate + PE(22:5(7Z,10Z,13Z,16Z,19Z)/24:0); catalyst: Cholinephosphotransferase 1 (Chpt1)
11. Choline + Adenosine triphosphate => Adenosine diphosphate + Phosphorylcholine; catalyst: Choline/ethanolamine kinase (Chka)
12. Cytidine triphosphate + Phosphorylcholine => CDP-Choline + Pyrophosphate; catalyst: Choline-phosphate cytidylyltransferase (Pcyt1a); EC 2.7.7.15
13. CDP-Choline + DG(22:5(7Z,10Z,13Z,16Z,19Z)/24:0/0:0) => Cytidine monophosphate + PC(22:5(7Z,10Z,13Z,16Z,19Z)/24:0) + Hydrogen Ion; catalyst: Cholinephosphotransferase 1 (Chpt1)

## Proteins
Phosphatidylethanolamine N-methyltransferase (Pemt, Q08388); Phosphatidylserine decarboxylase proenzyme, mitochondrial (Pisd, D3ZAW2); Choline-phosphate cytidylyltransferase A (Pcyt1a, P19836); Ethanolamine-phosphate cytidylyltransferase (Pcyt2, O88637); Choline kinase alpha (Chka, Q01134); Cholinephosphotransferase 1 (Chpt1, Q66H21)

## Metabolites
Adenosine diphosphate; Adenosine triphosphate; CDP-Choline; CDP-Ethanolamine; Carbon dioxide; Choline; Cytidine monophosphate; Cytidine triphosphate; DG(22:5(7Z,10Z,13Z,16Z,19Z)/24:0/0:0); Ethanolamine; Hydrogen Ion; O-Phosphoethanolamine; PC(22:5(7Z,10Z,13Z,16Z,19Z)/24:0); PE(22:5(7Z,10Z,13Z,16Z,19Z)/24:0); PE-NMe(22:5(7Z,10Z,13Z,16Z,19Z)/24:0); PE-NMe2(22:5(7Z,10Z,13Z,16Z,19Z)/24:0); PS(22:5(7Z,10Z,13Z,16Z,19Z)/24:0); Phosphorylcholine; Pyrophosphate; S-Adenosylhomocysteine; S-Adenosylmethionine

## References
PMID 10493918, PMID 15489334, PMID 22673903, PMID 2166941, PMID 8381041